790 (emmaatlls/git_repository_emma), a genome-scale metabolic model of an organism or community that the file does not name: subsystems with one or two reactions
The model file names no subsystems; reactions are grouped by the subsystem or pathway that their identifiers have in BiGG, VMH, KEGG or MetaCyc, so a group may be only a fragment of its pathway.

Central Metabolism
- 3-Hydroxypropanal + H+ + NADH <-> 1,3-Propanediol + NAD+ in the cytosol. 1,3-propanediol dehydrogenase (EC 1.1.1.202), encoded by COMOFD_04977.
- Acetoacetate + Succinyl-CoA <-> Acetoacetyl-CoA + Succinate in the cytosol. 3-oxoacid CoA-transferase (Succinyl-CoA: acetoacetate) (EC 2.8.3.5), encoded by COMOFD_05472 or (COMOFD_01729 and COMOFD_01730).

Benzoate degradation
- CoA + 3-Oxoadipyl-CoA -> Acetyl-CoA + Succinyl-CoA in the cytosol. 3-oxoadipyl-CoA thiolase (EC 2.3.1.16, 2.3.1.174), encoded by COMOFD_00620 or COMOFD_03625.
- 4-Carboxymuconolactone + H+ -> 5-Oxo-4,5-dihydrofuran-2-acetate + CO2 in the cytosol. 4 carboxymuconolactone decarboxylase (EC 4.1.1.44), encoded by COMOFD_02018.

Urea cycle and metabolism of amino groups
- 4-Aminobutanal + H2O + NADP+ <-> 4-Aminobutanoate + 2 H+ + NADPH in the cytosol. 4-Aminobutyraldehyde:NAD+ oxidoreductase (EC 1.2.1.3), encoded by COMOFD_02271 or COMOFD_03168 or COMOFD_03290.

Alternate Carbon and Nitrogen source, Hydroxy proline metabolism
- Trans 4 Hydroxy L proline <-> Cis 4 Hydroxy D proline in the cytosol. 4 hydroxyproline epimerase, encoded by COMOFD_02551.

Fructose and mannose metabolism
- ATP + D-Galactose -> ADP + D-Galactose 6-phosphate + H+ in the cytosol. A6PAG, no gene assigned.
- GTP + H+ + D-Mannose 1-phosphate -> GDP-D-mannose + Diphosphate in the cytosol. Mannose 1 phosphate guanylyltransferase (EC 2.7.7.13), encoded by COMOFD_03720 or COMOFD_04509 or COMOFD_04986.

PHB byosynthesis
- Acetoacetyl-CoA + H+ + NADPH <-> (R)-3-Hydroxybutyryl-CoA + NADP+ in the cytosol. Acetoacetyl CoA reductase (EC 1.1.1.36), encoded by COMOFD_03880.

Riboflavin metabolism
- FMN C17H19N4O9P + H2O -> Phosphate + Riboflavin C17H20N4O6 in the cytosol. Acid phosphatase (FMN) (EC 3.1.3.102, 3.1.3.2), encoded by COMOFD_04072 or COMOFD_05348.

Vitamins & Cofactor Biosynthesis
- Acyl carrier protein + H2O -> Apoprotein + 2 H+ + Pantetheine 4'-phosphate in the cytosol. [acyl-carrier-protein] phosphodiesterase (EC 3.1.4.14), encoded by COMOFD_00785.
- Adenosyl cobinamide + H2O <-> Adenosyl-cobyric acid + 1-Aminopropan-2-ol in the cytosol. MNXR85327 (EC 3.5.1.90), no gene assigned.

Alternate Carbon, Butanediol Metabolism
- R Acetoin + CoA + NAD+ -> Acetaldehyde + Acetyl-CoA + H+ + NADH in the cytosol. Acetoin dehydrogenase, encoded by COMOFD_02086 or COMOFD_03609.

Nucleotides and nucleic acids
- ATP + Deoxycytidine -> ADP + DCMP + H+ in the cytosol. Deoxycytidine kinase (EC 2.7.1.145, 2.7.1.213, 2.7.1.74), no gene assigned.

Vitamins and Cofactor Biosynthesis
- Adenosyl-cobyric acid + D-1-Aminopropan-2-ol O-phosphate + ATP -> Adenosyl cobinamide phosphate + ADP + H+ + Phosphate in the cytosol. Adenosylcobinamide-phosphate synthase (EC 6.3.1.10), encoded by COMOFD_01037 and COMOFD_01038.

Selenoamino acid metabolism
- ATP + H+ + Selenate -> Adenylylselenate + Diphosphate in the cytosol. Selenate adenylyltransferase (EC 2.7.7.4), encoded by COMOFD_02515 or (COMOFD_00192 and COMOFD_00193).
- Adenylylselenate + ATP -> 3'-Phosphoadenylylselenate + ADP + H+ in the cytosol. Adenylyl-selenate kinase (EC 2.7.1.25), encoded by COMOFD_00192 and COMOFD_00193.

Phosphonate and phosphinate metabolism
- 2-Aminoethylphosphonate + Pyruvate <-> L-Alanine + Phosphonoacetaldehyde + H+ in the cytosol. 2 aminoethylphosphonate pyruvate transaminase, encoded by COMOFD_03446.
- H2O + Phosphonoacetaldehyde -> Acetaldehyde + Phosphate in the cytosol. Phosphonoacetaldehyde hydrolase, encoded by COMOFD_03447.

Coenzymes and prosthetic groups
- 5-amino-1-(5-phospho-D-ribosyl)imidazole + H2O -> 4-Amino-5-hydroxymethyl-2-methylpyrimidine + Glycolaldehyde + 0.5 O2 + Phosphate in the cytosol. 4 amino 5 hydroxymethyl 2 methylpyrimidine synthetase, encoded by COMOFD_01330.

Glycerolipid metabolism
- D-Glyceraldehyde + H+ + NADPH <-> Glycerol + NADP+ in the cytosol. Alcohol dehydrogenase  glycerol  NADP (EC 1.1.1.2, 1.1.1.21, 1.1.1.372, 1.1.1.72), encoded by COMOFD_03258 or COMOFD_03291.
- D-Glyceraldehyde + H2O + NAD+ -> (R)-Glycerate + 2 H+ + NADH in the cytosol. D-Glyceraldehyde dehydrogenase (EC 1.2.1.3), encoded by COMOFD_00144 or COMOFD_02271 or COMOFD_02286 or COMOFD_03168 or COMOFD_03290 or COMOFD_04843.

1 2 Propanediol Catabolism
- H+ + NADH + Propanal <-> NAD+ + 1-Propanol in the cytosol. Alcohol dehydrogenase Propanal (EC 1.1.1.1, 1.1.1.2, 1.1.1.202, 1.1.1.21, 1.1.1.51), encoded by COMOFD_04977.
- CoA + NAD+ + Propanal -> H+ + NADH + Propanoyl-CoA in the cytosol. Methylmalonate-semialdehyde dehydrogenase (propanol) (EC 1.2.1.87), encoded by COMOFD_03538.

Ubiquinone Biosynthesis
- 2-Demethylmenaquinone 8 + S-Adenosyl-L-methionine + H+ -> S-Adenosyl-L-homocysteine + Menaquinol 8 in the cytosol. S-adenosylmethione:2-demthylmenaquinone methyltransferase (menaquinone 8), encoded by COMOFD_01744.

beta-Alanine metabolism
- L-Carnosine + H2O -> Beta-Alanine + L-Histidine in the cytosol. Nalpha-(beta-alanyl)-L-histidine hydrolase IR, encoded by COMOFD_02014 or COMOFD_03268.
- Beta-Alanine + Pyruvate <-> L-Alanine + Malonate semialdehyde in the cytosol. B alanine pyruvate aminotransferase (EC 2.6.1.18), encoded by COMOFD_06380.

Cofactor and Prosthetic Group Biosynthesis, Pantothenate and CoA Biosynthesis
- ATP + H+ + Pantetheine 4'-phosphate -> Dephospho-CoA + Diphosphate in the cytosol. ATP:pantetheine-4'-phosphate adenylyltransferase (EC 2.7.7.3), encoded by COMOFD_05204.

arsenate detoxification II
- Arsenate + Reduced thioredoxin + 2 H+ -> Arsenite + H2O + Oxidized thioredoxin in the cytosol. Arsenate reductase (thioredoxin) (EC 1.20.4.1, 1.20.4.4), encoded by COMOFD_03312.

Cell Envelope Biosynthesis, Cellulose Metabolism
- Cellobiose + H2O -> 2 D-Glucose in the periplasm. Beta glucosidase  periplasmic, encoded by COMOFD_00648.
- H2O [cytosol] + 4 UDPglucose [cytosol] -> Cellulose (n=4 repeating units) [periplasm] + 4 H+ [cytosol] + 4 UDP [cytosol]. Cellulose synthase  UDP forming, encoded by COMOFD_00484.

Pyrimidine metabolism
- N-Carbamoyl-beta-alanine + H2O + 2 H+ -> Beta-Alanine + CO2 + Ammonium in the cytosol. Beta-ureidopropionase (EC 3.5.1.6), encoded by COMOFD_00161.
- CTP + H2O + H+ -> Ammonium + UTP in the cytosol. DCTP deaminase (EC 3.5.4.13), encoded by COMOFD_00562.

Lysine degradation
- Acetoacetate + Butanoyl-CoA -> Acetoacetyl-CoA + Butyrate (n-C4:0) in the cytosol. BUTCT2, encoded by COMOFD_00619.

ROS Detoxification
- 2 Hydrogen peroxide -> 2 H2O + O2 in the cytosol. Catalase (EC 1.11.1.21, 1.11.1.6), encoded by COMOFD_03114 or COMOFD_05679.
- 2 H+ + 2 Superoxide anion -> Hydrogen peroxide + O2 in the cytosol. Superoxide dismutase (EC 1.15.1.1), encoded by COMOFD_00168 or COMOFD_04397.

Other Amino Acid Metabolism
- Choline + NAD+ -> Betaine aldehyde + H+ + NADH in the cytosol. Choline dehydrogenase (EC 1.1.1.1), encoded by COMOFD_03291 or COMOFD_03319 or COMOFD_04977 or COMOFD_05103.
- D-Alanine + H2O + O2 -> Hydrogen peroxide + Ammonium + Pyruvate in the cytosol. D amino acid oxidase (EC 1.4.3.19, 1.4.3.3), encoded by COMOFD_02007.

Oxidoreduction of electron transfer metabolites
- Carbon monoxide + Oxidized ferredoxin + H2O -> CO2 + Reduced ferredoxin + 2 H+ in the cytosol. CO2FO, encoded by COMOFD_00950.
- H+ + NADPH + Succinyl-CoA <-> CoA + NADP+ + Succinic semialdehyde in the cytosol. Succinyl-coA reductase (NADPH) (EC 1.2.1.76), encoded by COMOFD_03170.

Carbon metabolism
- Carbon monoxide + 2 Oxidized ferredoxin + H2O <-> CO2 + 2 Reduced ferredoxin + 2 H+ in the cytosol. MNXR26399, encoded by COMOFD_02410 and COMOFD_02411 and COMOFD_02412.

Sulfite metabolism
- Hydrogen cyanide + Thiosulfate -> H+ + Sulfite + Thiocyanate in the cytosol. Cyanide sulfurtransferase (EC 2.8.1.1), encoded by COMOFD_04994 or COMOFD_05199 or COMOFD_06199.
- Mercaptopyruvate + Sulfite -> Pyruvate + Thiosulfate in the cytosol. 3-Mercaptopyruvate:Cyanide Sulfurtransferase, no gene assigned.

Alternate Carbon and Nitrogen source, Ectoine Metabolism
- L-2,4-Diaminobutanoate + 2-Oxoglutarate + H+ <-> L-Aspartate 4-semialdehyde + L-Glutamate in the cytosol. DABA aminotransferase, encoded by COMOFD_03646 or COMOFD_03762.

Secondary transporters
- 2-Dehydro-3-deoxy-D-gluconate [extracellular space] + H+ [extracellular space] -> 2-Dehydro-3-deoxy-D-gluconate [cytosol] + H+ [cytosol]. 2-dehydro-3-deoxy-D-gluconate transport via proton symport, reversible, no gene assigned.
- Sodium [extracellular space] + Phosphate [extracellular space] -> Sodium [cytosol] + Phosphate [cytosol]. Major Facilitator(MFS) TCDB:2.A.1.14.6, encoded by COMOFD_05529.

Fatty acid biosynthesis
- 2 H+ + 2 NADPH + 2 O2 + Phosphatidylethanolamine (dihexadecanoyl, n-C16:0) -> 4 H2O + 2 NADP+ + Phosphatidylethanolamine (dihexadec-9enoyl, n-C16:1) in the cytosol. PE160 desaturase  pe C160  pe C161d9, encoded by COMOFD_05816.
- 2 H+ + 2 NADPH + 2 O2 + Phosphatidylglycerol (dihexadecanoyl, n-C16:0) -> 4 H2O + 2 NADP+ + Phosphatidylglycerol (dihexadec-9-enoyl, n-C16:1) in the cytosol. PG160 desaturase  pg C160  pg C161d9, encoded by COMOFD_05816.

Folate biosynthesis
- Dihydroneopterin -> 2 Amino 4 hydroxy 6 hydroxymethyl 7 8 dihydropteridine + Glycolaldehyde in the cytosol. Dihydroneopterin aldolase, encoded by COMOFD_05000.
- 2 Amino 4 hydroxy 6 hydroxymethyl 7 8 dihydropteridine + 4-Aminobenzoate -> Dihydropteroate + H2O in the cytosol. Dihydropteroate synthase, encoded by COMOFD_00073.

Phenylacetyl-CoA pathway
- 1,2-Dihydroxy-1,2-dihydrophenylacetyl-CoA + CoA + 2 H2O -> (3S)-3-Hydroxyadipyl-CoA + Acetyl-CoA + Hydrogen + H+ in the cytosol. 1,2-Dihydroxy-1,2-dihydrophenylacetyl-CoA Hydratase/Isomerase/Ketothiolase complex, encoded by COMOFD_02266 and COMOFD_03869.
- (3S)-3-Hydroxyadipyl-CoA -> Hydrogen + 3-Oxoadipyl-CoA in the cytosol. 3-hydroxyadipyl-CoA dehydrogenase, encoded by COMOFD_02502.

Pyrimidine metabolism (De novo)
- N-Carbamoyl-L-aspartate + H+ <-> (S)-Dihydroorotate + H2O in the cytosol. DHR_1, encoded by COMOFD_01145.

NAD Metabolism
- Deamino-NAD+ + H2O -> AMP + 2 H+ + Nicotinate D-ribonucleotide in the cytosol. Deamino-NAD+ nucleotidohydrolase (EC 3.6.1.22, 3.6.1.9), encoded by COMOFD_00376 or COMOFD_03173.

Methionine Salvage
- 2,3-diketo-5-methylthio-1-phosphopentane + H2O -> 1,2-Dihydroxy-5-(methylthio)pent-1-en-3-one + Phosphate in the cytosol. Enolase-phosphatase E1 (EC 3.1.3.77), encoded by COMOFD_01165.

Formaldehyde Metabolism
- 2 Formaldehyde + H2O -> Formate + H+ + Methanol in the cytosol. Formaldehyde dismutase, encoded by COMOFD_05063.

Methane metabolism
- Formate + NAD+ -> CO2 + NADH in the cytosol. Formate dehydrogenase (EC 1.2.1.2), encoded by COMOFD_02981 or COMOFD_04436 or COMOFD_05893 or (COMOFD_00306 and COMOFD_00307 and COMOFD_00308 and COMOFD_00309) or (COMOFD_02524 and COMOFD_02525 and COMOFD_02526 and COMOFD_02527).

Membrane bioenergetics
- FMN C17H19N4O9P + H+ + NADPH -> Flavin mononucleotide reduced C17H21N4O9P + NADP+ in the cytosol. FMN reductase  NADPH dependent, no gene assigned.
- 2 H+ [cytosol] + Menaquinol 7 [cytosol] + Nitrate [cytosol] -> H2O [cytosol] + 2 H+ [extracellular space] + Menaquinone 7 [cytosol] + Nitrite [cytosol]. Nitrate reductase, encoded by COMOFD_04436 or (COMOFD_01225 and COMOFD_02554).

PEP-dependent transporter
- L-fuculose [extracellular space] + Phosphoenolpyruvate [cytosol] -> L-Fuculose 1-phosphate [cytosol] + Pyruvate [cytosol]. FUCpts, no gene assigned.

Vitamin B12 and protoheme metabolism
- Adenosyl cobinamide + GTP <-> Adenosyl cobinamide phosphate + GDP + H+ in the cytosol. GDOCBIK, no gene assigned.

Putative Transporters
- D-Glucarate [extracellular space] + H+ [extracellular space] -> D-Glucarate [cytosol] + H+ [cytosol]. D-glucarate transport via proton symport, reversible, encoded by COMOFD_00767.

Amino acid metabolism: Alanine, Aspartate and Glutamate metabolism
- 2-Oxoglutarate + 2 Reduced ferredoxin + L-Glutamine + 2 H+ -> 2 Oxidized ferredoxin + 2 L-Glutamate in the cytosol. Glutamate synthase (ferredoxin), encoded by COMOFD_00414.

Glutathione metabolism
- 2 Reduced glutathione + Hydrogen peroxide -> Oxidized glutathione + 2 H2O in the cytosol. Glutathione peridoxase (EC 1.11.1.9), encoded by COMOFD_00198 or COMOFD_01047 or COMOFD_02391 or COMOFD_03816 or COMOFD_03861.

Aromatic Compounds Degradation, Toluene Pathway
- 4-Hydroxy-2-oxohexanoic acid -> Propanal + Pyruvate in the cytosol. 4-hydroxy-2-oxopentanoate aldolase(p-xylene) (EC 4.1.2.n4, 4.1.3.39, 4.1.3.43), encoded by COMOFD_03537.

Stickland Reaction
- (S)-3-Methyl-2-oxopentanoate + L-Glutamate <-> 2-Oxoglutarate + L-Isoleucine in the cytosol. Branched-chain-amino-acid transaminase, encoded by COMOFD_00264.

Fatty acid elongation
- Acetyl-CoA + 20 H+ + 7 Malonyl CoA + 14 NADPH -> 7 CO2 + 8 CoA + 6 H2O + Hexadecanoate (n-C16:0) + 14 NADP+ in the cytosol. B-ketoacyl synthetase (palmitate, n-C16:0) (EC 2.3.1.41, 2.3.1.85), encoded by COMOFD_06116 and COMOFD_06117.

Alternate Carbon
- D-Mannose <-> D-Glucose in the cytosol. Manose epimerase, encoded by COMOFD_04279.

Cofactor and Prosthetic Group Biosynthesis, Terpenoid backbone biosynthesis
- 2-C-methyl-D-erythritol 4-phosphate + CTP + H+ -> 4-(cytidine 5'-diphospho)-2-C-methyl-D-erythritol + Diphosphate in the cytosol. 2-C-methyl-D-erythritol 4-phosphate cytidylyltransferase, encoded by COMOFD_00518.

Inositol phosphate metabolism
- D-Glucose 6-phosphate -> 1D-myo-Inositol 1-phosphate in the cytosol. Myo Inositol 1 phosphate synthase (EC 5.5.1.4), no gene assigned.

Inositol Metabolism
- CoA + Malonate semialdehyde + NAD+ -> Acetyl-CoA + CO2 + NADH in the cytosol. Methylmalonate-semialdehyde dehydrogenase (malonic semialdehyde) (EC 1.2.1.18, 1.2.1.27), encoded by COMOFD_06381.

Nicotinate and nicotinamide metabolism
- H+ + Nicotinate + 5-Phospho-alpha-D-ribose 1-diphosphate <-> Nicotinate D-ribonucleotide + Diphosphate in the cytosol. NAPRTase (rev) (EC 2.4.2.11), no gene assigned.

Channel-type facilitator
- Nitrite [cytosol] <-> Nitrite [extracellular space]. Nitrite transport, extracellular, encoded by COMOFD_00668.
- Zinc [extracellular space] -> Zinc [cytosol]. Cation Diffusion Facilitator (Cdf) Tcdb:2.A.4.2.3, encoded by COMOFD_02217 or COMOFD_04227.

Nucleotides
- DUDP + H2O -> DUMP + H+ + Phosphate in the cytosol. Nucleoside-diphosphatase (dUDP) (EC 3.6.1.23), encoded by COMOFD_05492.
- ATP + H+ + Sulfate -> Adenosine 5'-phosphosulfate + Diphosphate in the cytosol. Sulfate adenylyltransferase (EC 2.7.7.4), encoded by COMOFD_02515 or COMOFD_02516 or (COMOFD_00192 and COMOFD_00193).

Other
- H+ + Ammonia <-> Ammonium in the cytosol. Ammomnium proton dissociation, spontaneous (no gene).

NO3 transport
- Nitrate [extracellular space] <-> Nitrate [cytosol]. Nitrate transport, extracellular, encoded by COMOFD_00668.

Biomass and maintenance functions
- ATP + H2O -> ADP + H+ + Phosphate in the cytosol. Nucleoside-triphosphatase (ATP) (EC 3.6.1.15, 3.6.1.3, 3.6.1.5, 3.6.1.8, 3.6.3.1, 3.6.3.10, 3.6.3.11, 3.6.3.12, 3.6.3.14, 3.6.3.15, 3.6.3.16, 3.6.3.17, 3.6.3.18, 3.6.3.19, 3.6.3.2, 3.6.3.20, 3.6.3.21, 3.6.3.22, 3.6.3.23, 3.6.3.24, 3.6.3.25, 3.6.3.26, 3.6.3.27, 3.6.3.28, 3.6.3.29, 3.6.3.3, 3.6.3.30, 3.6.3.31, 3.6.3.32, 3.6.3.33, 3.6.3.34, 3.6.3.35, 3.6.3.36, 3.6.3.37, 3.6.3.38, 3.6.3.39, 3.6.3.4, 3.6.3.40, 3.6.3.41, 3.6.3.42, 3.6.3.43, 3.6.3.44, 3.6.3.46, 3.6.3.47, 3.6.3.48, 3.6.3.49, 3.6.3.5, 3.6.3.50, 3.6.3.51, 3.6.3.52, 3.6.3.53, 3.6.3.54, 3.6.3.6, 3.6.3.7, 3.6.3.8, 3.6.3.9, 3.6.4.1, 3.6.4.10, 3.6.4.11, 3.6.4.12, 3.6.4.13, 3.6.4.2, 3.6.4.3, 3.6.4.4, 3.6.4.5, 3.6.4.6, 3.6.4.7, 3.6.4.8, 3.6.4.9), encoded by COMOFD_00062 or COMOFD_06207.
- ATP + H2O -> ADP + H+ + Phosphate in the cytosol. ATP maintenance requirement (EC 3.6.1.15, 3.6.1.3, 3.6.1.5), no gene assigned.

ORN transport
- ATP [cytosol] + H2O [cytosol] + Ornithine [extracellular space] -> ADP [cytosol] + H+ [cytosol] + Ornithine [cytosol] + Phosphate [cytosol]. Ornithine transport via ABC system (EC 3.6.3.21), encoded by COMOFD_05311.

Photorespiration/Glyoxylate Degredation
- H+ + Oxalate -> CO2 + Formate in the cytosol. Oxalate decarboxylase (EC 4.1.1.2), encoded by COMOFD_03552.

Phosphonate and phosphate metabolism
- 3 H+ + Phosphoenolpyruvate <-> 3-Phosphonopyruvate in the cytosol. PPPM, no gene assigned.
- 3-Phosphonopyruvate <-> Phosphonoacetaldehyde + CO2 + 2 H+ in the cytosol. P3PCL, no gene assigned.

Aromatic Acid Breakdown
- Phenylacetic acid [extracellular space] <-> Phenylacetic acid [periplasm]. Phenylacetic acid transport via outer membrane porin, encoded by COMOFD_03634.

aminophosphonate metabolism
- Phosphonoacetaldehyde + H2O -> Acetaldehyde + Phosphate in the cytosol. Phosphonoacetaldehyde hydrolase (EC 3.11.1.1), encoded by COMOFD_01342.

Gluconeogenesis
- H+ + Lipoamide + Pyruvate -> S-Acetyldihydrolipoamide + CO2 in the cytosol. Pyruvate dehydrogenase (lipoamide) (EC 1.2.4.1), encoded by COMOFD_06158.
- S-Acetyldihydrolipoamide + CoA <-> Acetyl-CoA + Dihydrolipoamide in the cytosol. Pyruvate dehydrogenase (dihydrolipoamide) reversible (EC 2.3.1.12, 2.3.1.168), encoded by COMOFD_06157.

Vitamin B6 metabolism
- Pyridoxamine + Pyruvate <-> L-Alanine + Pyridoxal in the cytosol. Pyridoxamine-pyruvic transaminase, encoded by COMOFD_01882.

Aromatic Compounds Degradation, Phenylacetyl CoA Catabolom
- H2O + Phenethylamine + Pyrroloquinoline-quinone -> Ammonium + Phenylacetaldehyde + Reduced pyrroloquinoline-quinone in the periplasm. Phenethylamine pqq  oxidoreductase  deaminating, encoded by COMOFD_03700 and COMOFD_03701 and COMOFD_03702.

Aromatic Compounds Degradation, Homogentisate pathway
- O2 + L-Phenylalanine + Tetrahydromonapterin -> Dihydromonapterin + H2O + L-Tyrosine in the cytosol. L Phenylalanine tetrahydrobiopterinoxygen oxidoreductase  Tetrahydromonapterin, encoded by COMOFD_00887 and COMOFD_00888.

Calvin cycle/Pentose phosphate pathway
- D-Fructose 6-phosphate + Phosphate -> Acetyl phosphate + D-Erythrose 4-phosphate + H2O in the cytosol. Phosphoketolase (fructose-6-phosphate utilizing), no gene assigned.

Purine metabolism (De novo)
- ATP + Glycine + 5-Phospho-beta-D-ribosylamine <-> ADP + N1-(5-Phospho-D-ribosyl)glycinamide + H+ + Phosphate in the cytosol. Phosphoribosylamine---glycine ligase (EC 6.3.4.13), encoded by COMOFD_06310.

Translation
- Alpha-D-Ribose 5-phosphate + Uracil -> H2O + Pseudouridine 5 phosphate in the cytosol. Pseudouridylate synthase, encoded by COMOFD_03800 or COMOFD_04694.

Aminosugar metabolism
- H2O + UDP-N-acetyl-D-glucosamine <-> N-Acetyl-D-mannosamine + H+ + UDP in the cytosol. UDP-N-acetyl-D-glucosamine 2-epimerase (Hydrolysis) (EC 3.2.1.183, 5.1.3.14, 5.1.3.7), encoded by COMOFD_03977.

UREA CYCLE
- H2O + 2 H+ + Urea -> CO2 + 2 Ammonium in the cytosol. Urease (EC 3.5.1.5), encoded by COMOFD_06256 or (COMOFD_06277 and COMOFD_06279 and COMOFD_06282) or (COMOFD_06255 and COMOFD_06256 and COMOFD_06257 and COMOFD_06258 and COMOFD_06277 and COMOFD_06279 and COMOFD_06282 and COMOFD_06283).